BC (cumbof/muODE): L-glutamate biosynthesis I
Organism: an organism or community that the file does not name
5 reactions and 7 genes.

reaction | equation | compartment | EC | gene rule | PMID
rxn00189_c0: L-Glutamine amidohydrolase | H2O + L-Glutamine → L-Glutamate + NH3 | cytosol | 3.5.1.38, 3.5.1.1 | CP022412_2_2977 | -
rxn00184_c0: L-Glutamate:NADP+ oxidoreductase (deaminating) | H2O + NADP + L-Glutamate ⇌ H+ + NADPH + 2-Oxoglutarate + NH3 | cytosol | 1.4.1.3, 1.4.1.4 | ((CP022412_2_1521 or CP022412_2_2815) and CP022412_2_2814) or CP022412_2_3477 or CP022412_2_3485 | -
rxn00342_c0: L-Asparagine amidohydrolase | H2O + L-Asparagine → NH3 + L-Aspartate | cytosol | 3.5.1.38, 3.5.1.1 | CP022412_2_2977 | -
rxn00347_c0: L-Aspartate ammonia-lyase | L-Aspartate → NH3 + Fumarate | cytosol | 4.3.1.1 | CP022412_2_2977 or CP022412_2_377 | -
rxn01153_c0: D-Glutamine amidohydrolase | H2O + D-Glutamine → NH3 + D-Glutamate | cytosol | 3.5.1.38, 3.5.1.1 | CP022412_2_2977 | -

Genes: CP022412_2_1521, CP022412_2_2815, CP022412_2_2814, CP022412_2_3477, CP022412_2_3485, CP022412_2_2977, CP022412_2_377